Pentose and glucuronate interconversions - Escherichia coli K-12 C3026
KEGG pathway ecoc00040
Organism: Escherichia coli K-12 C3026 (Prokaryotes > Bacteria > Enterobacteria > Escherichia)
Genes are placed on KEGG's reference pathway by orthology. The organism may not use every step.
Class: Metabolism > Carbohydrate metabolism

Glucuronate degradation, glucuronate => pyruvate + glyceraldehyde-3P (module M00061, complete in this genome)
(1) D-Glucuronate <=> D-Fructuronate (R01482, EC 5.3.1.12). Catalysed by glucuronate isomerase: C3026_16885.
(2) D-Fructuronate <=> D-Mannonate. D-Mannonate + NAD+ <=> D-Fructuronate + NADH + H+ (R02454, EC 1.1.1.57). Catalysed by fructuronate reductase: C3026_08905, C3026_23355.
(3) D-Mannonate <=> 2-Dehydro-3-deoxy-D-gluconate. D-Mannonate <=> 2-Dehydro-3-deoxy-D-gluconate + H2O (R05606, EC 4.2.1.8). Catalysed by mannonate dehydratase: C3026_23350; mannonate dehydratase: C3026_09115.
(4) 2-Dehydro-3-deoxy-D-gluconate <=> 2-Dehydro-3-deoxy-6-phospho-D-gluconate. ATP + 2-Dehydro-3-deoxy-D-gluconate <=> ADP + 2-Dehydro-3-deoxy-6-phospho-D-gluconate (R01541, EC 2.7.1.45). Catalysed by 2-dehydro-3-deoxygluconokinase: C3026_19105.
(5) 2-Dehydro-3-deoxy-6-phospho-D-gluconate <=> Pyruvate + D-Glyceraldehyde 3-phosphate. 2-Dehydro-3-deoxy-6-phospho-D-gluconate <=> D-Glyceraldehyde 3-phosphate + Pyruvate (R05605, EC 4.1.2.14). Catalysed by 2-dehydro-3-deoxyphosphogluconate aldolase / (4S)-4-hydroxy-2-oxoglutarate aldolase: C3026_10540.

Galacturonate degradation, bacteria, galacturonate => pyruvate + glyceraldehyde-3P (module M00631, complete in this genome)
(1) D-Galacturonate <=> D-Tagaturonate (R01983, EC 5.3.1.12). Catalysed by glucuronate isomerase: C3026_16885.
(2) D-Tagaturonate => D-Altronate. D-Altronate + NAD+ <=> D-Tagaturonate + NADH + H+ (R02555, EC 1.1.1.58). Catalysed by tagaturonate reductase: C3026_08795.
(3) D-Altronate => 2-Dehydro-3-deoxy-D-gluconate. D-Altronate <=> 2-Dehydro-3-deoxy-D-gluconate + H2O (R01540, EC 4.2.1.7). Catalysed by altronate hydrolase: C3026_16880.
(4) 2-Dehydro-3-deoxy-D-gluconate <=> 2-Dehydro-3-deoxy-6-phospho-D-gluconate. Reaction R01541 (C3026_19105), as in step 4 of module M00061.
(5) 2-Dehydro-3-deoxy-6-phospho-D-gluconate <=> Pyruvate + D-Glyceraldehyde 3-phosphate. Reaction R05605 (C3026_10540), as in step 5 of module M00061.

Further reactions
- UDP-glucose <=> UDP-glucuronate. UDP-glucose + H2O + 2 NAD+ <=> UDP-glucuronate + 2 NADH + 2 H+ (R00286, EC 1.1.1.22). Catalysed by UDPglucose 6-dehydrogenase: C3026_11430.
- beta-D-Glucuronoside => D-Glucuronate. H2O + beta-D-Glucuronoside <=> D-Glucuronate + Alcohol (R01478, EC 3.2.1.31). Catalysed by beta-glucuronidase: C3026_09300.
- Xylitol <=> D-Xylulose. Xylitol + NAD+ <=> D-Xylulose + NADH + H+ (R01896, EC 1.1.1.14). Catalysed by L-iditol 2-dehydrogenase: C3026_10125.
- D-Xylulose <=> D-Xylulose 5-phosphate. ATP + D-Xylulose <=> ADP + D-Xylulose 5-phosphate (R01639, EC 2.7.1.17). Catalysed by xylulokinase: C3026_19325.
- Pectin => Pectate. Pectin + n H2O <=> n Methanol + Pectate (R02362, EC 3.1.1.11). Catalysed by pectinesterase: C3026_03915.
- D-Glucose 1-phosphate => UDP-glucose. UTP + D-Glucose 1-phosphate <=> Diphosphate + UDP-glucose (R00289, EC 2.7.7.9). Catalysed by UTP--glucose-1-phosphate uridylyltransferase: C3026_07270, C3026_11500.
- L-Gulonate <=> D-Fructuronate. L-Gulonate + NAD+ <=> D-Fructuronate + NADH + H+ (R10848, EC 1.1.1.380). Catalysed by L-gulonate 5-dehydrogenase: C3026_09110.
- 3-Dehydro-L-gulonate <=> (4R,5S)-4,5,6-Trihydroxy-2,3-dioxohexanoate. 3-Dehydro-L-gulonate + NAD+ <=> (4R,5S)-4,5,6-Trihydroxy-2,3-dioxohexanoate + NADH + H+ (R02637, EC 1.1.1.130). Catalysed by 3-dehydro-L-gulonate 2-dehydrogenase: C3026_19385.
- 3-Dehydro-L-gulonate <=> (4R,5S)-4,5,6-Trihydroxy-2,3-dioxohexanoate. 3-Dehydro-L-gulonate + NADP+ <=> (4R,5S)-4,5,6-Trihydroxy-2,3-dioxohexanoate + NADPH + H+ (R02639, EC 1.1.1.130). Catalysed by 3-dehydro-L-gulonate 2-dehydrogenase: C3026_19385.
- 3-Dehydro-L-gulonate => 3-Dehydro-L-gulonate 6-phosphate. 3-Dehydro-L-gulonate + ATP <=> 3-Dehydro-L-gulonate 6-phosphate + ADP (R07127, EC 2.7.1.53). Catalysed by L-xylulokinase: C3026_19410.
- 3-Dehydro-L-gulonate 6-phosphate => L-Xylulose 5-phosphate. 3-Dehydro-L-gulonate 6-phosphate + H+ <=> L-Xylulose 5-phosphate + CO2 (R07125, EC 4.1.1.85). Catalysed by 3-dehydro-L-gulonate-6-phosphate decarboxylase: sgbH (C3026_19415), ulaD (C3026_22665).
- L-Xylulose <=> L-Xylulose 5-phosphate. ATP + L-Xylulose <=> ADP + L-Xylulose 5-phosphate (R01901, EC 2.7.1.53). Catalysed by L-xylulokinase: C3026_19410.
- L-Xylulose <=> L-Xylulose 1-phosphate. ATP + L-Xylulose <=> ADP + L-Xylulose 1-phosphate (R01902, EC 2.7.1.5). Catalysed by rhamnulokinase: rhaB (C3026_21105).
- L-Xylulose 1-phosphate <=> Glycerone phosphate + Glycolaldehyde (R01785, EC 4.1.2.19). Catalysed by rhamnulose-1-phosphate aldolase: C3026_21095.
- D-Xylonate <=> 2-Dehydro-3-deoxy-D-xylonate. D-Xylonate <=> 2-Dehydro-3-deoxy-D-xylonate + H2O (R02429, EC 4.2.1.82). Catalysed by xylonate dehydratase: C3026_01305, C3026_23185.
- 2-Dehydro-3-deoxy-D-xylonate <=> Pyruvate. 2-Dehydro-3-deoxy-D-xylonate <=> Pyruvate + Glycolaldehyde (R01782, EC 4.1.2.28). Catalysed by 2-dehydro-3-deoxy-D-pentonate aldolase: C3026_01300, C3026_23190.
- D-Xylose <=> D-Xylulose (R01432, EC 5.3.1.5). Catalysed by xylose isomerase: C3026_19330.
- 5-Dehydro-4-deoxy-D-glucuronate <=> (4S)-4,6-Dihydroxy-2,5-dioxohexanoate (R04383, EC 5.3.1.17). Catalysed by 4-deoxy-L-threo-5-hexosulose-uronate ketol-isomerase: C3026_15610.
- 2-Dehydro-3-deoxy-D-gluconate <=> (4S)-4,6-Dihydroxy-2,5-dioxohexanoate. 2-Dehydro-3-deoxy-D-gluconate + NAD+ <=> (4S)-4,6-Dihydroxy-2,5-dioxohexanoate + NADH + H+ (R01542, EC 1.1.1.127). Catalysed by 2-dehydro-3-deoxy-D-gluconate 5-dehydrogenase: C3026_15605.
- D-Ribulose 5-phosphate <=> D-Xylulose 5-phosphate (R01529, EC 5.1.3.1). Catalysed by ribulose-phosphate 3-epimerase: C3026_18375.
- D-Arabinose <=> D-Ribulose (R01577, EC 5.3.1.3). Catalysed by L-fucose/D-arabinose isomerase: fucI (C3026_15405).
- D-Ribulose => D-Ribulose 1-phosphate. ATP + D-Ribulose <=> ADP + D-Ribulose 1-phosphate (R12695, EC 2.7.1.51). Catalysed by L-fuculokinase: C3026_15410.
- D-Ribulose 1-phosphate <=> Glycerone phosphate + Glycolaldehyde (R12696, EC 4.1.2.17). Catalysed by L-fuculose-phosphate aldolase: C3026_15395.
- L-Ribulose 5-phosphate <=> L-Xylulose 5-phosphate (R03244, EC 5.1.3.22). Catalysed by L-ribulose-5-phosphate 3-epimerase: C3026_19420, C3026_22670.
- L-Ribulose 5-phosphate <=> D-Xylulose 5-phosphate (R05850, EC 5.1.3.4). Catalysed by L-ribulose-5-phosphate 4-epimerase: araD (C3026_19425), araD (C3026_22675).

Modules complete in this genome
- Glucuronate degradation, glucuronate => pyruvate + glyceraldehyde-3P (M00061)
- Galacturonate degradation, bacteria, galacturonate => pyruvate + glyceraldehyde-3P (M00631)
